Carbon fixation pathways in prokaryotes in Bifidobacterium adolescentis (strain ATCC 15703 / DSM 20083 / NCTC 11814 / E194a)
Subsystem of Path2Models BMID000000141981, a genome-scale metabolic model of Bifidobacterium adolescentis (strain ATCC 15703 / DSM 20083 / NCTC 11814 / E194a). It holds 21 reactions and 26 genes.
The model assigns no subsystems; reactions are grouped by the KEGG pathway of their KEGG reaction, so a group may be only a fragment of its pathway. Arrows are two-way because the pipeline did not curate directions.

1. Succinate:CoA ligase (ADP-forming) (MNXR4958_i), EC 6.2.1.4, 6.2.1.5
   ADP + phosphate + succinyl-CoA(5-) <=> CoA + succinate(2-) + ATP  (intracellular)
   Genes: sucC [BAD_0808] or sucD [BAD_0809]

2. Succinate:(acceptor) oxidoreductase (MNXR55430_i), EC 1.3.5.1, 1.3.99.1
   H(+) + succinate(2-) + FAD <=> H(+) + FADH2 + fumarate(2-)  (intracellular)
   Genes: BAD_RS03155 [BAD_0592] or BAD_RS03160 [BAD_0593]

3. (S)-malate hydro-lyase (fumarate-forming) (MNXR2338_i), EC 4.2.1.2
   H2O + fumarate(2-) <=> (S)-malate  (intracellular)

4. succinyl-CoA:malate CoA-transferase (MNXR14596_i), EC 2.8.3.-
   succinyl-CoA(5-) + (S)-malate <=> (S)-malyl-CoA + succinate(2-)  (intracellular)
   Genes: sucC [BAD_0808] or sucD [BAD_0809]

5. (3S)-3-carboxy-3-hydroxypropanoyl-CoA glyoxylate-lyase (acetyl-CoA-forming) (MNXR7109_i), EC 4.1.3.24
   acetyl-CoA(4-) + glyoxylate <=> (S)-malyl-CoA  (intracellular)

6. (S)-malate:NAD+ oxidoreductase (MNXR3464_i), EC 1.1.1.299, 1.1.1.37, 1.1.1.38
   H(+) + NADH(2-) + oxaloacetate <=> NAD(+) + (S)-malate  (intracellular)
   Genes: MetaCyc_GHPT_1164_MONOMER

7. 5-methyltetrahydrofolate:NAD+ oxidoreductase (MNXR3644_i), EC 1.5.1.20
   H(+) + NADH(2-) + (6R)-5,10-methylenetetrahydrofolate <=> 5-methyltetrahydrofolate(2-) + NAD(+)  (intracellular)
   Genes: metF [BAD_0757] or MetaCyc_GHPT_793_MONOMER

8. isocitrate hydro-lyase (cis-aconitate-forming) (MNXR30609_i), EC 4.2.1.3
   H2O + cis-aconitate(3-) <=> isocitrate(3-)  (intracellular)
   Genes: acnA [BAD_1052]

9. Isocitrate:NADP+ oxidoreductase (decarboxylating) (MNXR31729_i), EC 1.1.1.42
   CO(2) + 2-oxoglutarate + NADPH <=> NADP(+) + isocitrate(3-)  (intracellular)
   Genes: BAD_RS04140 [BAD_0776]

10. 5,10-methylenetetrahydrofolate:NADP+ oxidoreductase (MNXR3642_i), EC 1.5.1.5
   (6R)-5,10-methylenetetrahydrofolate + NADP(+) <=> (6R)-5,10-methenyltetrahydrofolate + NADPH  (intracellular)
   Genes: BAD_RS03580 [BAD_0673] or MetaCyc_GHPT_706_MONOMER

11. 5,10-Methenyltetrahydrofolate 5-hydrolase (decyclizing) (MNXR3641_i), EC 3.5.4.9, 6.3.4.3
   H2O + (6R)-5,10-methenyltetrahydrofolate <=> H(+) + 10-formyltetrahydrofolate(2-)  (intracellular)
   Genes: BAD_RS03580 [BAD_0673] or MetaCyc_GHPT_706_MONOMER

12. Formate:tetrahydrofolate ligase (ADP-forming) (MNXR2319_i), EC 3.5.4.9, 6.3.4.3
   ATP + formate + (6S)-5,6,7,8-tetrahydrofolate <=> 10-formyltetrahydrofolate(2-) + ADP + phosphate  (intracellular)
   Genes: BAD_RS00890 [BAD_0169] or purT [BAD_0525] or purH [BAD_0811] or MetaCyc_GHPT_175_MONOMER

13. citrate hydro-lyase (cis-aconitate-forming) (MNXR443_i), EC 4.2.1.3, 4.2.1.4
   H2O + cis-aconitate(3-) <=> citrate  (intracellular)
   Genes: acnA [BAD_1052] or MetaCyc_GHPT_1099_MONOMER

14. acetyl-CoA:oxaloacetate C-acetyltransferase [(pro-S)-carboxymethyl-forming, ADP-phosphorylating] (MNXR389_i), EC 2.3.3.8, 4.1.3.6
   CoA + citrate + ATP <=> acetyl-CoA(4-) + oxaloacetate + ADP + phosphate  (intracellular)
   Genes: BAD_RS02445 [BAD_0460]

15. acetyl-CoA:phosphate acetyltransferase (MNXR4502_i), EC 2.3.1.8
   CoA + acetyl phosphate(2-) <=> acetyl-CoA(4-) + phosphate  (intracellular)
   Genes: pta [BAD_0688] or MetaCyc_GHPT_723_MONOMER

16. Acetyl-CoA:carbon-dioxide ligase (ADP-forming) (MNXR358_i), EC 6.4.1.2
   H(+) + malonyl-CoA(5-) + ADP + phosphate <=> acetyl-CoA(4-) + ATP + bicarbonate  (intracellular)
   Genes: BAD_RS01350 [BAD_0254]

17. pyruvate:ferredoxin 2-oxidoreductase (CoA-acetylating) (MNXR56605_i), EC 1.2.7.-, 1.2.7.1
   H(+) + CO(2) + reduced ferredoxin + acetyl-CoA(4-) <=> CoA + oxidized ferredoxin + pyruvate  (intracellular)
   Genes: BAD_RS05050 [BAD_0945] or pflB [BAD_0992]

18. 2-oxoglutarate:ferredoxin oxidoreductase (decarboxylating) (MNXR3972_i), EC 1.2.7.3
   2 H(+) + CO(2) + 2 reduced ferredoxin + succinyl-CoA(5-) <=> CoA + 2 oxidized ferredoxin + 2-oxoglutarate  (intracellular)
   Genes: BAD_RS05050 [BAD_0945]

19. ATP:pyruvate,water phosphotransferase (MNXR4414_i), EC 2.7.9.2
   H2O + pyruvate + ATP <=> 2 H(+) + AMP + phosphoenolpyruvate + phosphate  (intracellular)
   Genes: pyk [BAD_0678]

20. phosphate:oxaloacetate carboxy-lyase (adding phosphate;phosphoenolpyruvate-forming) (MNXR4381_i), EC 4.1.1.31
   H(+) + oxaloacetate + phosphate <=> CO(2) + H2O + phosphoenolpyruvate  (intracellular)
   Genes: BAD_RS00130 [BAD_0024]

21. ATP:acetate phosphotransferase (MNXR390_i), EC 2.7.2.1, 2.7.2.15
   acetyl phosphate(2-) + ADP <=> acetate + ATP  (intracellular)
   Genes: BAD_RS03675 [BAD_0689] or MetaCyc_GHPT_724_MONOMER

Genes: sucC, sucD, acnA, MetaCyc_GHPT_1099_MONOMER, pta, MetaCyc_GHPT_723_MONOMER, BAD_RS03675, MetaCyc_GHPT_724_MONOMER, BAD_RS04140, BAD_RS00130, BAD_RS03155, BAD_RS03160, metF, MetaCyc_GHPT_793_MONOMER, BAD_RS03580, MetaCyc_GHPT_706_MONOMER, BAD_RS00890, purT, purH, MetaCyc_GHPT_175_MONOMER, BAD_RS01350, BAD_RS05050, pflB, BAD_RS02445, pyk, MetaCyc_GHPT_1164_MONOMER